One subsystem of RA8 (SystemsBioinformatics/pub-data), a genome-scale metabolic model of Pseudomonas putida KT2440: 3 reactions and 3 genes.

1. L-aspartate oxidase, EC 1.4.3.16
   L-aspartate + oxygen → hydrogen peroxide + 2-iminosuccinate + H+  (system)
   Genes: PP_1426

2. quinolinate synthase, EC 2.5.1.72
   glycerone phosphate + 2-iminosuccinate → phosphate + quinolinate + 2 H2O  (system)
   Genes: PP_1231

3. quinolinate phosphoribosyltransferase (decarboxylating);nicotinate-nucleotide pyrophosphorylase;quinolinate phosphoribosyl transferase (decarboxylating), EC 2.4.2.19
   2 H+ + 5-phospho-alpha-D-ribose 1-diphosphate + quinolinate → CO2 + beta-nicotinate D-ribonucleotide + diphosphate  (system)
   Genes: PP_0787

Subsystem: nicotine biosynthesis